386894.6 (emmamglass/ProbioticsAndWomensHealth): Selenocompound metabolism
Organism: Streptococcus iniae 9117
5 reactions and 16 genes.
The model file names no subsystems; reactions are grouped by the subsystem or pathway that their identifiers have in BiGG, VMH, KEGG or MetaCyc, so a group may be only a fragment of its pathway.
The model names genes by KEGG entries, such as eao:BD94_2274. These are probably homologs, not this organism's own genes.

1. Hydrogen selenide:NADP+ oxidoreductase, EC 1.8.1.-, 1.8.1.9
   Selenite + 3 NADPH + 4 H+ <=> Selenide + 3 H2O + 3 NADP  (cytosol)
   Genes: eao:BD94_2274 or rha:RHA1_ro08878 or ipo:Ilyop_2474 or taci:TDSAC_0959 or sik:K710_1677 or had:CDV25_03510 or aqd:D1816_11215 or bprc:D521_1445

2. methaneselenol:NADP+ oxidoreductase, EC 1.8.1.9
   Methylselenic acid + 2 NADPH + 3 H+ <=> Methaneselenol + 2 H2O + 2 NADP  (cytosol)
   Genes: eao:BD94_2274 or rha:RHA1_ro08878 or ipo:Ilyop_2474 or taci:TDSAC_0959 or sik:K710_1677 or had:CDV25_03510 or aqd:D1816_11215 or bprc:D521_1445

3. ATP:selenate adenylyltransferase, EC 2.7.7.4
   Selenate + ATP <=> PPi + Adenylylselenate  (cytosol)
   Genes: gur:Gura_3828 or cfm:BJL90_12025 or fer:FNB15_04195 or mym:A176_004709 or rpe:RPE_1761

4. Selenocystathionine L-homocysteine-lyase (deaminating), EC 4.4.1.8
   Selenocystathionine + H2O <=> Selenohomocysteine + NH3 + Pyruvate  (cytosol)
   Genes: sik:K710_2044 or tta:Theth_1508

5. 5-methyltetrahydropteroyltri-L-glutamate:L-selenohomocysteine Se-methyltransferase, EC 2.1.1.13, 2.1.1.14
   5-Methyltetrahydropteroyltri-L-glutamate + Selenohomocysteine <=> Tetrahydropteroyltri-L-glutamate + Selenomethionine  (cytosol)
   Genes: daa:AKL17_2636

Genes: eao:BD94_2274, rha:RHA1_ro08878, ipo:Ilyop_2474, taci:TDSAC_0959, sik:K710_1677, had:CDV25_03510, aqd:D1816_11215, bprc:D521_1445, gur:Gura_3828, cfm:BJL90_12025, fer:FNB15_04195, mym:A176_004709, rpe:RPE_1761, sik:K710_2044, tta:Theth_1508, daa:AKL17_2636